Pyrimidine metabolism in an organism or community that the file does not name
Subsystem of JX_bin_7_pep (JianfengLiu1/Biohydrogen_GEMs_iMeta), a genome-scale metabolic model of an organism or community that the file does not name. It holds 19 reactions and 5 genes.
The model file names no subsystems; reactions are grouped by the subsystem or pathway that their identifiers have in BiGG, VMH, KEGG or MetaCyc, so a group may be only a fragment of its pathway.

1. DATP:uridine 5'-phosphotransferase, EC 2.7.1.48
   DATP + Uridine -> DADP + H+ + UMP  (cytosol)
   Genes: JX_bin_7_GM000993

2. DCMP deaminase, EC 3.5.4.12
   DCMP + H2O + H+ -> DUMP + Ammonium  (cytosol)
   Genes: JX_bin_7_GM000662

3. DGTP:uridine 5'-phosphotransferase, EC 2.7.1.48
   DGTP + Uridine -> DGDP + H+ + UMP  (cytosol)
   Genes: JX_bin_7_GM000993

4. DTTP:uridine 5'-phosphotransferase, EC 2.7.1.48
   DTTP + Uridine -> DTDP + H+ + UMP  (cytosol)
   Genes: JX_bin_7_GM000993

5. Pyrimidine-nucleoside phosphorylase (cytosine), EC 2.4.2.2
   Cytosine + Alpha-D-Ribose 1-phosphate <-> Cytidine + Phosphate  (cytosol)
   Genes: JX_bin_7_GM000067

6. DATP:cytidine 5'-phosphotransferase, EC 2.7.1.48
   Cytidine + DATP -> CMP + DADP + H+  (cytosol)
   Genes: JX_bin_7_GM000993

7. DCTP:cytidine 5'-phosphotransferase, EC 2.7.1.48
   Cytidine + DCTP -> CMP + DCDP + H+  (cytosol)
   Genes: JX_bin_7_GM000993

8. DGTP:cytidine 5'-phosphotransferase, EC 2.7.1.48
   Cytidine + DGTP -> CMP + DGDP + H+  (cytosol)
   Genes: JX_bin_7_GM000993

9. DTTP:cytidine 5'-phosphotransferase, EC 2.7.1.48
   Cytidine + DTTP -> CMP + DTDP + H+  (cytosol)
   Genes: JX_bin_7_GM000993

10. DUTP:cytidine 5'-phosphotransferase, EC 2.7.1.48
   Cytidine + DUTP <-> CMP + DUDP + H+  (cytosol)
   Genes: JX_bin_7_GM000993

11. ITP:cytidine 5'-phosphotransferase, EC 2.7.1.48
   Cytidine + ITP -> CMP + H+ + IDP  (cytosol)
   Genes: JX_bin_7_GM000993

12. Pyruvate kinase(5), EC 2.7.1.40
   H+ + IDP + Phosphoenolpyruvate -> ITP + Pyruvate  (cytosol)
   Genes: JX_bin_7_GM001012

13. Uridine kinase (ITP:Uridine), EC 2.7.1.48
   ITP + Uridine -> H+ + IDP + UMP  (cytosol)
   Genes: JX_bin_7_GM000993

14. UTP:cytidine 5'-phosphotransferase, EC 2.7.1.48
   Cytidine + UTP -> CMP + H+ + UDP  (cytosol)
   Genes: JX_bin_7_GM000993

15. RNTR3_2
   CTP + Reduced FMN -> DCTP + FMN C17H19N4O9P + H2O  (cytosol)
   Genes: JX_bin_7_GM001074

16. DCTP:uridine 5'-phosphotransferase, EC 2.7.1.48
   DCTP + Uridine -> DCDP + H+ + UMP  (cytosol)
   Genes: JX_bin_7_GM000993

17. RNTR4_2
   Reduced FMN + UTP -> DUTP + FMN C17H19N4O9P + H2O  (cytosol)
   Genes: JX_bin_7_GM001074

18. DUTP:uridine 5'-phosphotransferase, EC 2.7.1.48
   DUTP + Uridine -> DUDP + H+ + UMP  (cytosol)
   Genes: JX_bin_7_GM000993

19. UTP:uridine 5'-phosphotransferase, EC 2.7.1.48
   Uridine + UTP -> H+ + UDP + UMP  (cytosol)
   Genes: JX_bin_7_GM000993

Genes: JX_bin_7_GM000993, JX_bin_7_GM000662, JX_bin_7_GM001012, JX_bin_7_GM000067, JX_bin_7_GM001074